Bacterial chemotaxis - Bacillus subtilis subsp. subtilis JH642
KEGG pathway bsul02030
Organism: Bacillus subtilis subsp. subtilis JH642 (Prokaryotes > Bacteria > Bacilli > Bacillus)
Derived from the reference map by orthology, which does not show that the pathway is active here.
Class: Cellular Processes > Cell motility

Chemotaxis is the process by which cells sense chemical gradients in their environment and then move towards more favorable conditions. In chemotaxis, events at the receptors control autophosphorylation of the CheA histidine kinase, and the phosphohistidine is the substrate for the response regulator CheY, which catalyzes the transfer of the phosphoryl group to a conserved aspartate. The resulting CheY-P can interact with the switch mechanism in the motor. This interaction causes a change in behavior, such as in direction or speed of rotation of flagella.

## Interactions and regulation (reference wiring, genes placed by orthology)
* cheA activates cheY/yneI, cheB and cheV by phosphorylation.
* cheB activates and inhibits tlpC group (tlpC, mcpC, yoaH, tlpB, mcpA, tlpA, mcpB, yvaQ) by demethylation.
* tlpC group activates the complex of cheW + cheA.
* cheY/yneI acts indirectly on the complex of fliY + fliM + fliG.
* cheY/yneI dissociates from cheC.
* cheC binds cheD.
* cheD activates tlpC group.
* The complex of fliY + fliM + fliG acts indirectly on the complex of motA/motP + motB/motS.
* cheR activates and inhibits tlpC group by methylation.
* fliY inhibits cheY/yneI by dephosphorylation.
* D-Ribose activates rbsB.

## Genes
* cheR (BSUA_02439): methyl-accepting chemotaxis protein [K00575; EC 2.1.1.80]
* fliG (BSUA_01753): flagellar motor switch protein G [K02410]
* fliM (BSUA_01763): flagellar motor switch protein FliM [K02416]
* fliY (BSUA_01764): flagellar motor switch protein [K02417]
* motA (BSUA_01489): flagellar motor protein MotA [K02556]
* motP (BSUA_03165): flagellar motor protein MotP [K02556]
* motB (BSUA_01488): flagellar motor protein MotB [K02557]
* motS (BSUA_03164): flagellar motor protein MotS [K02557]
* tlpC (BSUA_00394): methyl-accepting chemotaxis protein [K03406]
* mcpC (BSUA_01520): methyl-accepting chemotaxis protein [K03406]
* yoaH (BSUA_02001): methyl-accepting chemotaxis protein [K03406]
* tlpB (BSUA_03338): methyl-accepting chemotaxis protein [K03406]
* mcpA (BSUA_03339): methyl-accepting chemotaxis protein [K03406]
* tlpA (BSUA_03340): methyl-accepting chemotaxis protein [K03406]
* mcpB (BSUA_03341): methyl-accepting chemotaxis protein [K03406]
* yvaQ (BSUA_03597): methyl-accepting transducer [K03406]
* cheA (BSUA_01775): chemotactic two-component sensor histidine kinase [K03407; EC 2.7.13.3]
* cheW (BSUA_01776): modulation of CheA activity in response to attractants (chemotaxis) [K03408]
* cheC (BSUA_01777): signal terminating phosphatase [K03410]
* cheD (BSUA_01778): sequence specific deamidase [K03411; EC 3.5.1.44]
* cheB (BSUA_01774): chemotaxis-specific methylesterase [K03412; EC 3.1.1.61, 3.5.1.44]
* cheY (BSUA_01765): regulator of chemotaxis and motility [K03413]
* yneI (BSUA_01930): response regulator [K03413]
* cheV (BSUA_01527): coupling protein and response regulator for CheA activity in response to attractants (chemotaxis) [K03415]
* rbsB (BSUA_03829): ribose transport system substrate-binding protein [K10439]
